One subsystem of bin1 (pavan-kumar-s/community_modelling), a genome-scale metabolic model of an organism or community that the file does not name: 4 reactions.

1. CDP-choline:1,2-diacyl-sn-glycerol cholinephosphotransferase, EC 2.7.8.2, 2.7.8.16
   CDPcholine + 1,2-Diacyl-sn-glycerol => H+ + CMP + Lecithin  (cytosol)
   KEGG R01321; MetaNetX MNXR106923

2. CDP-choline:1-alkyl-2-acetylglycerol cholinephosphotransferase, EC 2.7.8.2, 2.7.8.16
   CDPcholine + 1-Alkyl-2-acetyl-sn-glycerol <=> H+ + CMP + 2-Acetyl-1-alkyl-sn-glycero-3-phosphocholine  (cytosol)
   KEGG R04321; MetaNetX MNXR108810

3. CMP-N-trimethyl-2-aminoethylphosphonate:1,2-diacylglycerol cholinephosphotransferase, EC 2.7.8.2, 2.7.8.16
   1,2-Diacyl-sn-glycerol + CMP-2-trimethylaminoethylphosphonate <=> H+ + CMP + Diacylglyceryl-2-trimethylaminoethylphosphonate  (cytosol)
   KEGG R04922; MetaNetX MNXR109221

4. rxn07266, EC 2.7.8.2, 2.7.8.16
   CDPcholine + 1-Alkyl-2-acylglycerol <=> H+ + CMP + 1-Radyl-2-acyl-sn-glycero-3-phosphocholine  (cytosol)
   MetaNetX MNXR95531

Subsystem: ricinoleate biosynthesis